One subsystem of Path2Models BMID000000140949, a genome-scale metabolic model of Anaerolinea thermophila (strain DSM 14523 / JCM 11388 / NBRC 100420 / UNI-1): 33 reactions and 49 genes.
The model assigns no subsystems; reactions are grouped by the KEGG pathway of their KEGG reaction, so a group may be only a fragment of its pathway. Arrows are two-way because the pipeline did not curate directions.

- CoA + acetoacetyl-CoA(4-) ⇌ 2 acetyl-CoA(4-) in the intracellular. Acetyl-CoA:acetyl-CoA C-acetyltransferase (EC 2.3.1.16, 2.3.1.9), encoded by ANT_17310. KEGG R00238.
- dihydrolipoylprotein + acetyl-CoA(4-) ⇌ CoA + [Dihydrolipoyllysine-residue acetyltransferase] S-acetyldihydrolipoyllysine in the intracellular. acetyl-CoA:enzyme N6-(dihydrolipoyl)lysine S-acetyltransferase (EC 2.3.1.12), encoded by ANT_14280 or ANT_00050 or ANT_14260 or ANT_14270. KEGG R02569.
- H(+) + [Dihydrolipoyllysine-residue acetyltransferase] S-acetyldihydrolipoyllysine + Thiamine diphosphate ⇌ 2-Hydroxyethyl-ThPP + Enzyme N6-(lipoyl)lysine in the intracellular. R03270 (EC 1.2.4.1), encoded by ANT_14260 or ANT_14270 or ANT_00050 or ANT_14280. KEGG R03270.
- H(+) + H(+) + pyruvate + Thiamine diphosphate ⇌ CO(2) + 2-Hydroxyethyl-ThPP in the intracellular. pyruvate:thiamin diphosphate acetaldehydetransferase (decarboxylating) (EC 1.2.4.1, 2.2.1.6, 4.1.1.1), encoded by ANT_14260 or ANT_14270 or ANT_03260 or ANT_03270 or ANT_00050 or ANT_14280 or MetaCyc_GH0F_1454_MONOMER or MetaCyc_GH0F_1455_MONOMER. KEGG R00014.
- CO(2) + ADP + phosphoenolpyruvate ⇌ ATP + oxaloacetate in the intracellular. ATP:oxaloacetate carboxy-lyase (transphosphorylating;phosphoenolpyruvate-forming) (EC 4.1.1.49), encoded by ANT_14590 or MetaCyc_GH0F_1487_MONOMER. KEGG R00341.
- H(+) + oxaloacetate ⇌ CO(2) + pyruvate in the intracellular. oxaloacetate carboxy-lyase (pyruvate-forming) (EC 1.1.1.38, 1.1.1.40, 4.1.1.-, 4.1.1.3), encoded by ANT_05830. KEGG R00217, R00219.
- H(+) + CO(2) + reduced ferredoxin + acetyl-CoA(4-) ⇌ CoA + oxidized ferredoxin + pyruvate in the intracellular. pyruvate:ferredoxin 2-oxidoreductase (CoA-acetylating) (EC 1.2.7.-, 1.2.7.1), encoded by ANT_28320 or ANT_00050 or ANT_14260 or ANT_14270 or ANT_14280 or MetaCyc_GH0F_2887_MONOMER. KEGG R01196.
- H(+) + NADH(2-) + pyruvate ⇌ (S)-lactate + NAD(+) in the intracellular. (S)-Lactate:NAD+ oxidoreductase (EC 1.1.1.27), encoded by ANT_16210 or MetaCyc_GH0F_1651_MONOMER. KEGG R00703.
- 2 H(+) + pyruvate + 2 ferrocytochrome c ⇌ (S)-lactate + 2 ferricytochrome c in the intracellular. (S)-Lactate:ferricytochrome-c 2-oxidoreductase (EC 1.1.2.3), encoded by ANT_16210. KEGG R00196.
- pyruvate + (S)-malate ⇌ (S)-lactate + oxaloacetate in the intracellular. (S)-Lactate:oxaloacetate oxidoreductase (EC 1.1.99.7), encoded by ANT_16210. KEGG R01447.
- H(+) + oxaloacetate + phosphate ⇌ CO(2) + H2O + phosphoenolpyruvate in the intracellular. phosphate:oxaloacetate carboxy-lyase (adding phosphate;phosphoenolpyruvate-forming) (EC 4.1.1.31), encoded by ANT_14590. KEGG R00345.
- H(+) + oxaloacetate + GTP ⇌ CO(2) + GDP(2-) + phosphoenolpyruvate in the intracellular. GTP:oxaloacetate carboxy-lyase (adding GTP;phosphoenolpyruvate-forming) (EC 4.1.1.32), encoded by ANT_14590. KEGG R00431.
- H(+) + CO(2) + phosphoenolpyruvate + IDP ⇌ ITP(3-) + oxaloacetate in the intracellular. ITP:oxaloacetate carboxy-lyase (adding ITP; phosphoenolpyruvate-forming) (EC 4.1.1.32, 4.1.1.49), encoded by ANT_14590. KEGG R00726.
- pyruvate + ATP + bicarbonate ⇌ H(+) + oxaloacetate + ADP + phosphate in the intracellular. Pyruvate:carbon-dioxide ligase (ADP-forming) (EC 6.4.1.1), encoded by ANT_05830. KEGG R00344.
- H(+) + NADH(2-) + oxaloacetate ⇌ NAD(+) + (S)-malate in the intracellular. (S)-malate:NAD+ oxidoreductase (EC 1.1.1.299, 1.1.1.37, 1.1.1.38), encoded by MetaCyc_GH0F_1651_MONOMER. KEGG R00342.
- H2O + fumarate(2-) ⇌ (S)-malate in the intracellular. (S)-malate hydro-lyase (fumarate-forming) (EC 4.2.1.2), encoded by ANT_30960 or ANT_30970. KEGG R01082.
- CO(2) + pyruvate + NADPH ⇌ NADP(+) + (S)-malate in the intracellular. (S)-Malate:NADP+ oxidoreductase(oxaloacetate-decarboxylating) (EC 1.1.1.38, 1.1.1.39, 1.1.1.40, 4.1.1.3), no gene assigned. KEGG R00216.
- NAD(+) + (S)-malate ⇌ NADH(2-) + CO(2) + pyruvate in the intracellular. (S)-malate:NAD+ oxidoreductase (decarboxylating) (EC 1.1.1.38, 1.1.1.39, 1.1.1.40, 4.1.1.3), no gene assigned. KEGG R00214.
- H(+) + NADH(2-) + Enzyme N6-(lipoyl)lysine ⇌ dihydrolipoylprotein + NAD(+) in the intracellular. enzyme N6-(dihydrolipoyl)lysine:NAD+ oxidoreductase (EC 1.8.1.4), encoded by ANT_00050 or ANT_04490 or ANT_04500 or ANT_04510 or ANT_04520 or ANT_18140 or ANT_18150 or ANT_14260 or ANT_14270 or ANT_14280. KEGG R07618.
- H(+) + NADH(2-) + pyruvate ⇌ (R)-lactate + NAD(+) in the intracellular. (R)-Lactate:NAD+ oxidoreductase (EC 1.1.1.28), encoded by MetaCyc_GH0F_1730_MONOMER. KEGG R00704.
- H2O + acetaldehyde + NAD(+) ⇌ 2 H(+) + NADH(2-) + acetate in the intracellular. Acetaldehyde:NAD+ oxidoreductase (EC 1.17.1.4, 1.2.1.18, 1.2.1.19, 1.2.1.21, 1.2.1.22, 1.2.1.24, 1.2.1.28, 1.2.1.3, 1.2.1.31, 1.2.1.32, 1.2.1.36, 1.2.1.39, 1.2.1.41, 1.2.1.46, 1.2.1.47, 1.2.1.48, 1.2.1.5, 1.2.1.69, 1.2.1.8, 1.5.1.12), encoded by MetaCyc_GH0F_211_MONOMER. KEGG R00710.
- H2O + acetyl phosphate(2-) ⇌ H(+) + acetate + phosphate in the intracellular. Acetyl phosphate phosphohydrolase (EC 3.6.1.7), encoded by ANT_19950. KEGG R00317.
- CoA + acetate + ATP ⇌ acetyl-CoA(4-) + ADP + phosphate in the intracellular. Acetate:CoA ligase (ADP-forming) (EC 6.2.1.13), encoded by MetaCyc_GH0F_1589_MONOMER or MetaCyc_GH0F_1688_MONOMER. KEGG R00229.
- H2O + acetyl-CoA(4-) + 3-methyl-2-oxobutanoate ⇌ H(+) + CoA + (2S)-2-isopropylmalate(2-) in the intracellular. acetyl-CoA:3-methyl-2-oxobutanoate C-acetyltransferase (thioester-hydrolysing, carboxymethyl-forming) (EC 2.3.3.13, 4.1.3.12), encoded by ANT_03290 or ANT_03330 or ANT_08210 or MetaCyc_GH0F_341_MONOMER or MetaCyc_GH0F_837_MONOMER or MetaCyc_GH0F_337_MONOMER. KEGG R01213.
- CoA + pyruvate ⇌ acetyl-CoA(4-) + formate in the intracellular. Acetyl-CoA:formate C-acetyltransferase (EC 1.97.1.4, 2.3.1.54), encoded by ANT_00050 or ANT_14260 or ANT_14270 or ANT_14280. KEGG R00212.
- CoA + acetyl phosphate(2-) ⇌ acetyl-CoA(4-) + phosphate in the intracellular. acetyl-CoA:phosphate acetyltransferase (EC 2.3.1.8), no gene assigned. KEGG R00230.
- H(+) + NADH(2-) + acetyl-CoA(4-) ⇌ CoA + acetaldehyde + NAD(+) in the intracellular. acetaldehyde:NAD+ oxidoreductase (CoA-acetylating) (EC 1.2.1.10), encoded by MetaCyc_GH0F_211_MONOMER. KEGG R00228.
- acetyl phosphate(2-) + ADP ⇌ acetate + ATP in the intracellular. ATP:acetate phosphotransferase (EC 2.7.2.1, 2.7.2.15), no gene assigned. KEGG R00315.
- pyruvate + ATP ⇌ H(+) + ADP + phosphoenolpyruvate in the intracellular. ATP:pyruvate 2-O-phosphotransferase (EC 2.7.1.40), encoded by ANT_18110 or ANT_18710 or ANT_09030 or MetaCyc_GH0F_1845_MONOMER. KEGG R00200.
- pyruvate + ATP + phosphate ⇌ H(+) + diphosphate(3-) + AMP + phosphoenolpyruvate in the intracellular. ATP:pyruvate,phosphate phosphotransferase (EC 2.7.9.1), encoded by ANT_14230 or MetaCyc_GH0F_1451_MONOMER. KEGG R00206.
- H2O + pyruvate + ATP ⇌ 2 H(+) + AMP + phosphoenolpyruvate + phosphate in the intracellular. ATP:pyruvate,water phosphotransferase (EC 2.7.9.2), encoded by ANT_09030 or ANT_18110 or MetaCyc_GH0F_920_MONOMER. KEGG R00199.
- pyruvate + ribonucleoside triphosphate ⇌ ribonucleoside diphosphate + phosphoenolpyruvate in the intracellular. NTP:pyruvate O2-phosphotransferase (EC 2.7.1.40), encoded by ANT_18110 or ANT_09030. KEGG R02320.
- succinate(2-) + Ubiquinone ⇌ Ubiquinol + fumarate(2-) in the intracellular. Succinate:ubiquinone oxidoreductase (EC 1.3.5.1), encoded by ANT_22140 or ANT_22150 or ANT_22160 or ANT_22170 or ANT_27570 or ANT_27580 or ANT_27590. KEGG R02164.

Genes: ANT_14260, ANT_14270, ANT_03260, ANT_03270, ANT_00050, ANT_14280, MetaCyc_GH0F_1454_MONOMER, MetaCyc_GH0F_1455_MONOMER, ANT_16210, MetaCyc_GH0F_1651_MONOMER, ANT_18110, ANT_18710, ANT_09030, MetaCyc_GH0F_1845_MONOMER, ANT_04490, ANT_04500, ANT_04510, ANT_04520, ANT_18140, ANT_18150, ANT_14590, MetaCyc_GH0F_1487_MONOMER, ANT_30960, ANT_30970, ANT_17310, ANT_03290, ANT_03330, ANT_08210, MetaCyc_GH0F_341_MONOMER, MetaCyc_GH0F_837_MONOMER, MetaCyc_GH0F_337_MONOMER, ANT_14230, MetaCyc_GH0F_1451_MONOMER, MetaCyc_GH0F_920_MONOMER, ANT_05830, ANT_19950, ANT_28320, MetaCyc_GH0F_2887_MONOMER, ANT_22140, ANT_22150, ANT_22160, ANT_22170, ANT_27570, ANT_27580, ANT_27590, MetaCyc_GH0F_1589_MONOMER, MetaCyc_GH0F_1688_MONOMER, MetaCyc_GH0F_1730_MONOMER, MetaCyc_GH0F_211_MONOMER

Subsystem: Pyruvate metabolism